filtered-Reactions.tbl (DriesClose/Validation-PaRMMoSaHN): TRPSYN-PWY2
Organism: an organism or community that the file does not name
7 reactions and 8 genes.

1. chorismate pyruvate-lyase (amino-accepting; anthranilate-forming) (rxn00726_c0), EC 4.1.3.27
   NH3 + Chorismate => H2O + H+ + Pyruvate + Anthranilate  (cytosol)
   Genes: (HFBJIN_09025 or HFBJIN_20945) and (HFBJIN_09030 or HFBJIN_20950)
   KEGG R00985; MetaNetX MNXR95844

2. N-(5-Phospho-D-ribosyl)anthranilate:pyrophosphate phosphoribosyl-transferase (rxn00791_c0), EC 2.4.2.18
   PRPP + Anthranilate => PPi + H+ + N-5-phosphoribosyl-anthranilate  (cytosol)
   Genes: HFBJIN_09035
   KEGG R01073; MetaNetX MNXR95842

3. Chorismate pyruvate-lyase (amino-accepting) (rxn00727_c0), EC 4.1.3.27
   L-Glutamine + Chorismate => H+ + Pyruvate + L-Glutamate + Anthranilate  (cytosol)
   Genes: (HFBJIN_09025 or HFBJIN_20945) and (HFBJIN_09030 or HFBJIN_20950)
   KEGG R00986; MetaNetX MNXR95843

4. 1-(2-Carboxyphenylamino)-1-deoxy-D-ribulose-5-phosphate carboxy-lyase(cyclizing) (rxn02507_c0), EC 4.1.1.48
   H+ + 1-(2-carboxyphenylamino)-1-deoxyribulose 5-phosphate => H2O + CO2 + Indoleglycerol phosphate  (cytosol)
   Genes: HFBJIN_09040
   KEGG R03508; MetaNetX MNXR100814

5. (1S,2R)-1-C-(indol-3-yl)glycerol 3-phosphate D-glyceraldehyde-3-phosphate-lyase (rxn01682_c0), EC 4.2.1.20
   Indoleglycerol phosphate <=> indol + Glyceraldehyde3-phosphate  (cytosol)
   Genes: HFBJIN_09050 and HFBJIN_09055
   KEGG R02340; MetaNetX MNXR99889

6. L-serine hydro-lyase (adding indole; L-tryptophan-forming) (rxn00474_c0), EC 4.2.1.20
   L-Serine + indol => H2O + L-Tryptophan  (cytosol)
   Genes: HFBJIN_09050 and HFBJIN_09055
   KEGG R00674; MetaNetX MNXR104946

7. L-serine hydro-lyase [adding 1-C-(indol-3-yl)glycerol 3-phosphate; L-tryptophan and glyceraldehyde-3-phosphate-forming] (rxn01964_c0), EC 4.2.1.20
   L-Serine + Indoleglycerol phosphate => H2O + L-Tryptophan + Glyceraldehyde3-phosphate  (cytosol)
   Genes: HFBJIN_09050 and HFBJIN_09055
   KEGG R02722; MetaNetX MNXR104343

Genes: HFBJIN_09050, HFBJIN_09055, HFBJIN_09025, HFBJIN_20945, HFBJIN_09030, HFBJIN_20950, HFBJIN_09035, HFBJIN_09040